# Protein export - Mycobacterium intracellulare subsp. yongonense
KEGG pathway myo03060
Organism: Mycobacterium intracellulare subsp. yongonense (Prokaryotes > Bacteria > Actinomycetota > Mycobacterium)
The steps and any description are KEGG's general ones. This genome's genes are matched to them by orthology.
Class: Genetic Information Processing > Folding, sorting and degradation

Genes:
- OEM_43480: preprotein translocase subunit SecY [K03076]
- OEM_44390: preprotein translocase subunit SecE [K03073]
- OEM_31510: preprotein translocase subunit SecG [K03075]
- OEM_33160: preprotein translocase subunit SecD [K03072]
- OEM_33150: preprotein translocase subunit SecF [K03074]
- OEM_33170: preprotein translocase subunit YajC [K03210]
- OEM_52210: putative inner membrane protein translocase component YidC [K03217]
- OEM_25750: preprotein translocase subunit SecA [K03070; EC 7.4.2.8]
- OEM_40880: preprotein translocase subunit SecA [K03070; EC 7.4.2.8]
- OEM_36710: signal recognition particle protein [K03106; EC 3.6.5.4]
- OEM_36790: hypothetical protein [K03110]
- OEM_20680: hypothetical protein [K01551; EC 7.3.2.7, 7.3.-.-]
- OEM_22550: twin arginine translocase protein A [K03116]
- OEM_12900: sec-independent translocase [K03117]
- OEM_22560: twin arginine-targeting protein translocase TatC [K03118]
- OEM_36590: signal peptidase I [K03100; EC 3.4.21.89]
- OEM_29990: lipoprotein signal peptidase [K03101; EC 3.4.23.36]
